Alternate Carbon Metabolism in an organism or community that the file does not name
Subsystem of E. coli iJR904 (bioasp/meneco-pp), a genome-scale metabolic model of an organism or community that the file does not name. It holds 73 reactions.
The model file names no subsystems; reactions are grouped by the subsystem or pathway that their identifiers have in BiGG, VMH, KEGG or MetaCyc, so a group may be only a fragment of its pathway.

1. 2-dehydro-D-gluconate reductase (NADH) (2DGLCNRx)
   2-Dehydro-D-gluconate + H+ + NADH -> D-Gluconate + NAD+  (cytosol)

2. 5-dehydro-D-gluconate reductase (5DGLCNR), EC 1.1.1, 1.1.1.69
   5-Dehydro-D-gluconate + H+ + NADPH <-> NADP+ + D-Gluconate  (cytosol)

3. 2-dehydro-D-gluconate reductase (NADPH) (2DGLCNRy), EC 1.1.1.215
   2-Dehydro-D-gluconate + H+ + NADPH -> NADP+ + D-Gluconate  (cytosol)

4. 3-hydroxycinnamate hydroxylase (3HCINNMH), EC 1.14.13.127
   3-hydroxycinnamic acid + H+ + NADH + O2 -> 2,3-dihydroxicinnamic acid + H2O + NAD+  (cytosol)

5. Arbutin 6-phosphate glucohydrolase (AB6PGH), EC 3.2.1.86
   Arbutin 6-phosphate + H2O -> D-Glucose 6-phosphate + Hydroquinone  (cytosol)

6. Phosphoglucomutase (PGMT), EC 5.4.2.2, 5.4.2.5, 5.4.2.8
   D-Glucose 1-phosphate <-> D-Glucose 6-phosphate  (cytosol)

7. Acetyl-CoA:acetoacetyl-CoA transferase (ACACCT), EC 2.8.3.8, 2.8.3.9
   Acetoacetate + Acetyl-CoA -> Acetate + Acetoacetyl-CoA  (cytosol)

8. N-Acetylneuraminate lyase (ACNML), EC 4.1.3.3
   N-Acetylneuraminate -> Pyruvate + N-Acetyl-D-mannosamine  (cytosol)

9. 2-dehydro-3-deoxy-6-phosphogalactonate aldolase (DDPGALA), EC 4.1.2.21, 4.1.2.55
   2-Dehydro-3-deoxy-D-galactonate 6-phosphate <-> Pyruvate + Glyceraldehyde 3-phosphate  (cytosol)

10. Methylisocitrate lyase (MCITL2), EC 4.1.3.30
   Methylisocitrate <-> Pyruvate + Succinate  (cytosol)

11. Propanoyl-CoA: succinate CoA-transferase (PPCSCT), EC 2.8.3.1
   Propanoyl-CoA + Succinate -> Succinyl-CoA + Propionate (n-C3:0)  (cytosol)

12. Acetate-CoA ligase (ADP-forming) (ACCOAL), EC 6.2.1.13
   ATP C10H12N5O13P3 + CoA + Propionate (n-C3:0) -> ADP C10H12N5O10P2 + Propanoyl-CoA + Phosphate  (cytosol)

13. 2-methylcitrate synthase (MCITS), EC 2.3.3.5
   H2O + Oxaloacetate + Propanoyl-CoA -> H+ + 2-Methylcitrate + CoA  (cytosol)

14. 2-methylcitrate dehydratase (MCITD), EC 4.2.1.79
   2-Methylcitrate -> H2O + Cis-2-Methylaconitate  (cytosol)

15. Methylmalonyl-CoA mutase (MMM2), EC 5.4.99.2
   Succinyl-CoA -> (R)-Methylmalonyl-CoA  (cytosol)

16. Altronate hydrolase (ALTRH), EC 4.2.1.7
   D-Altronate -> 2-Dehydro-3-deoxy-D-gluconate + H2O  (cytosol)

17. 2-dehydro-3-deoxygluconokinase (DDGLK), EC 2.7.1.178, 2.7.1.45
   2-Dehydro-3-deoxy-D-gluconate + ATP C10H12N5O13P3 -> ADP C10H12N5O10P2 + 2-Dehydro-3-deoxy-D-gluconate 6-phosphate + H+  (cytosol)

18. L-arabinose isomerase (ARAI), EC 5.3.1.4, 5.3.1.5
   arab-L <-> rbl-L  (cytosol)

19. 2,3-dihydroxycinnamate dehydrogenase (DHCIND), EC 1.3.1.87
   Cis-3-(3-carboxyethenyl)-3,5-cyclohexadiene-1,2-diol + NAD+ -> H+ + 2,3-dihydroxicinnamic acid + NADH  (cytosol)

20. 2,5-diketo-D-gluconate reductase (DKGLCNR1)
   2,5-diketo-D-gluconate + H+ + NADPH -> NADP+ + 2-Dehydro-L-gulonate  (cytosol)

21. 2-dehydro-L-gulonate reductase (NADH) (2DGULRx)
   2-Dehydro-L-gulonate + H+ + NADH -> idon-L + NAD+  (cytosol)

22. L-idonate 5-dehydrogenase (IDOND), EC 1.1.1.264, 1.1.1.366
   5-Dehydro-D-gluconate + H+ + NADH <-> idon-L + NAD+  (cytosol)

23. 2,5-diketo-D-gluconate reductase (NADH) (DKGLCNR2x)
   2,5-diketo-D-gluconate + H+ + NADH -> 5-Dehydro-D-gluconate + NAD+  (cytosol)

24. L-indonate 5-dehydrogenase (NADP) (IDOND2), EC 1.1.1.264
   5-Dehydro-D-gluconate + H+ + NADPH -> NADP+ + idon-L  (cytosol)

25. 2,5-diketo-D-gluconate reductase (NADPH) (DKGLCNR2y), EC 1.1.1, 1.1.1.215
   2,5-diketo-D-gluconate + H+ + NADPH -> 5-Dehydro-D-gluconate + NADP+  (cytosol)

26. 2,3 dioxo-L-gulonate reductase (DOGULNR), EC 1.1.1.130
   2,3-Dioxo-L-gulonate + H+ + NADH -> 3-Dehydro-L-gulonate + NAD+  (cytosol)

27. Deoxyribose-phosphate aldolase (DRPA), EC 4.1.2.4
   2-Deoxy-D-ribose 5-phosphate -> Acetaldehyde + Glyceraldehyde 3-phosphate  (cytosol)

28. L-fuculokinase (FCLK), EC 2.7.1.51
   ATP C10H12N5O13P3 + fcl-L -> ADP C10H12N5O10P2 + H+ + L-Fuculose 1-phosphate  (cytosol)

29. L-fuculose 1-phosphate aldolase (FCLPA), EC 4.1.2.17
   L-Fuculose 1-phosphate <-> lald-L + Dihydroxyacetone phosphate  (cytosol)

30. Glycerol-3-phosphate dehydrogenase (NADP) (G3PD2), EC 1.1.1.94
   Glycerol 3-phosphate + NADP+ <-> H+ + NADPH + Dihydroxyacetone phosphate  (cytosol)

31. Rhamnulose-1-phosphate aldolase (RMPA), EC 4.1.2.19
   L-Rhamnulose 1-phosphate <-> lald-L + Dihydroxyacetone phosphate  (cytosol)

32. Lactaldehyde dehydrogenase (LCADi), EC 1.2.1.22
   H2O + lald-L + NAD+ -> 2 H+ + lac-L + NADH  (cytosol)

33. Lacaldehyde reductase (S-propane-1,2-diol forming) (LCARS), EC 1.1.1.77
   H+ + lald-L + NADH <-> (S)-Propane-1,2-diol + NAD+  (cytosol)

34. Glucosamine-6-phosphate deaminase (G6PDA), EC 3.5.99.6
   D-Glucosamine 6-phosphate + H2O -> Ammonium + D-Fructose 6-phosphate  (cytosol)

35. Mannitol-1-phosphate 5-dehydrogenase (M1PD), EC 1.1.1.17
   D-Mannitol 1-phosphate + NAD+ <-> H+ + D-Fructose 6-phosphate + NADH  (cytosol)

36. Sorbitol-6-phosphate dehydrogenase (SBTPD), EC 1.1.1.140
   NAD+ + D-Sorbitol 6-phosphate <-> H+ + D-Fructose 6-phosphate + NADH  (cytosol)

37. Galactarate dehydratase (GALCTD), EC 4.2.1.42
   galct-D -> H2O + 5-Dehydro-4-deoxy-D-glucarate  (cytosol)

38. 5-dehydro-4-deoxyglucarate aldolase (GLCRAL), EC 4.1.2.20
   5-Dehydro-4-deoxy-D-glucarate -> Pyruvate + 2-Hydroxy-3-oxopropanoate  (cytosol)

39. Galactonate dehydratase (GALCTND), EC 4.2.1.140, 4.2.1.6
   galctn-D -> 2-Dehydro-3-deoxy-D-galactonate + H2O  (cytosol)

40. 2-dehydro-3-deoxygalactonokinase (DDGALK), EC 2.7.1.178, 2.7.1.58
   2-Dehydro-3-deoxy-D-galactonate + ATP C10H12N5O13P3 -> ADP C10H12N5O10P2 + H+ + 2-Dehydro-3-deoxy-D-galactonate 6-phosphate  (cytosol)

41. A-galactosidase (melibiose) (GALS3), EC 3.2.1.22
   H2O + Melibiose C12H22O11 -> D-Galactose + glc-D  (cytosol)

42. Galactokinase (GALKr), EC 2.7.1.6
   ATP C10H12N5O13P3 + D-Galactose <-> ADP C10H12N5O10P2 + H+ + Alpha-D-Galactose 1-phosphate  (cytosol)

43. Glycerol dehydrogenase (GLYCDx), EC 1.1.1.6
   Glycerol + NAD+ -> H+ + Dihydroxyacetone + NADH  (cytosol)

44. Glycolate oxidase (GLYCTO2)
   Glycolate C2H3O3 + Ubiquinone-8 -> Glyoxylate + Ubiquinol-8  (cytosol)

45. Glycerol kinase (GLYK), EC 2.7.1.30
   ATP C10H12N5O13P3 + Glycerol -> ADP C10H12N5O10P2 + H+ + Glycerol 3-phosphate  (cytosol)

46. Glucuronate isomerase (D-glucuronate) (GUI1), EC 5.3.1.12
   D-Glucuronate <-> D-Fructuronate  (cytosol)

47. Mannonate oxidoreductase (MANAO), EC 1.1.1.57
   D-Mannonate + NAD+ <-> H+ + D-Fructuronate + NADH  (cytosol)

48. 2-hydroxy-6-ketononotrienedioate hydrolase (HKNTDH), EC 3.7.1.14
   H2O + 2-hydroxy-6-ketononatrienedioate -> 2 H+ + 2-Oxopent-4-enoate + Fumarate  (cytosol)

49. 2-oxopent-4-enoate hydratase (OP4ENH), EC 4.2.1.80
   H2O + 2-Oxopent-4-enoate -> 4-Hydroxy-2-oxopentanoate  (cytosol)

50. 4-hydroxy-2-oxopentanoate aldolase (HOPNTAL), EC 4.1.2, 4.1.2.n4, 4.1.3.39
   4-Hydroxy-2-oxopentanoate -> Pyruvate + Acetaldehyde  (cytosol)

51. Hydroxypyruvate reductase (NADH) (HPYRRx), EC 1.1.1.26, 1.1.1.29, 1.1.1.81
   H+ + Hydroxypyruvate + NADH -> NAD+ + (R)-Glycerate  (cytosol)

52. Hydroxypyruvate reductase (NADPH) (HPYRRy), EC 1.1.1, 1.1.1.79, 1.1.1.81
   H+ + Hydroxypyruvate + NADPH -> NADP+ + (R)-Glycerate  (cytosol)

53. 3-keto-L-gulonate 6-phosphate decarboxylase (KG6PDC), EC 4.1.1.85
   3-keto-L-gulonate-6-phosphate + H+ -> CO2 + xu5p-L  (cytosol)

54. B-galactosidase (LACZ), EC 3.2.1.108, 3.2.1.23
   H2O + Lactose C12H22O11 -> D-Galactose + glc-D  (cytosol)

55. Phenylacetate-CoA ligase (PACCOAL), EC 6.2.1.30
   ATP C10H12N5O13P3 + CoA + Phenylacetic acid -> Diphosphate + AMP C10H12N5O7P + Phenylacetyl-CoA  (cytosol)

56. Phosphomannomutase (PMANM), EC 5.4.2.8
   D-Mannose 1-phosphate <-> D-Mannose 6-phosphate  (cytosol)

57. Ribokinase (RBK), EC 2.7.1.15
   ATP C10H12N5O13P3 + rib-D -> ADP C10H12N5O10P2 + H+ + Alpha-D-Ribose 5-phosphate  (cytosol)

58. L-ribulose-phosphate 4-epimerase (RBP4E), EC 5.1.3.4
   ru5p-L <-> xu5p-D  (cytosol)

59. L-rhamnose isomerase (RMI), EC 5.3.1.14
   L-Rhamnose <-> L-Rhamnulose  (cytosol)

60. Rhamnulokinase (RMK), EC 2.7.1.5
   ATP C10H12N5O13P3 + L-Rhamnulose -> ADP C10H12N5O10P2 + H+ + L-Rhamnulose 1-phosphate  (cytosol)

61. Tagaturonate reductase (TAGURr), EC 1.1.1.58
   D-Altronate + NAD+ <-> H+ + D-Tagaturonate + NADH  (cytosol)

62. L(+)-tartrate dehydratase (TARTD), EC 4.2.1.32
   tartr-L -> H2O + Oxaloacetate  (cytosol)

63. Taurine dioxygenase (TAUDO), EC 1.14.11.17
   2-Oxoglutarate + O2 + Taurine C2H7NO3S -> Sulfite + CO2 + Succinate + H+ + Aminoacetaldehyde  (cytosol)

64. Trehalose-6-phosphate hydrolase (TRE6PH), EC 3.2.1.122, 3.2.1.93
   H2O + Alpha,alpha'-Trehalose 6-phosphate -> D-Glucose 6-phosphate + glc-D  (cytosol)

65. Trehalose-phosphatase (TRE6PP), EC 3.1.3.12
   H2O + Alpha,alpha'-Trehalose 6-phosphate -> Phosphate + Trehalose  (cytosol)

66. UDPglucose 4-epimerase (UDPG4E), EC 5.1.3.2
   UDPglucose <-> UDPgalactose  (cytosol)

67. Xylulokinase (XYLK), EC 2.7.1.17
   ATP C10H12N5O13P3 + xylu-D -> ADP C10H12N5O10P2 + H+ + xu5p-D  (cytosol)

68. Amylomaltase (maltotetraose) (AMALT2), EC 2.4.1.25
   Maltose C12H22O11 + Maltotetraose -> glc-D + Maltopentaose  (cytosol)

69. Maltodextrin phosphorylase (maltopentaose) (MLTP1), EC 2.4.1.1
   Maltopentaose + Phosphate <-> D-Glucose 1-phosphate + Maltotetraose  (cytosol)

70. Maltodextrin phosphorylase (maltoheptaose) (MLTP3), EC 2.4.1.1
   Maltoheptaose + Phosphate <-> Maltohexaose + D-Glucose 1-phosphate  (cytosol)

71. Amylomaltase (maltohexaose) (AMALT4), EC 2.4.1.25
   Maltose C12H22O11 + Maltohexaose -> glc-D + Maltoheptaose  (cytosol)

72. Maltodextrin glucosidase (maltohexaose) (MLTG4), EC 3.2.1.20
   H2O + Maltohexaose -> glc-D + Maltopentaose  (cytosol)

73. Maltodextrin glucosidase (maltotetraose) (MLTG2)
   H2O + Maltotetraose -> Maltotriose C18H32O16 + glc-D  (cytosol)